Metabolic pathways - Halothece sp. PCC 7418 (part 4 of 7)
KEGG pathway hao01100
Organism: Halothece sp. PCC 7418 (Prokaryotes > Bacteria > Cyanobacteriota > Halothece)
Genes are placed on KEGG's reference pathway by orthology. The organism may not use every step.

## C5 isoprenoid biosynthesis, non-mevalonate pathway (module M00096, partly present)
Step 2: 1-Deoxy-D-xylulose 5-phosphate <=> 2-C-Methyl-D-erythritol 4-phosphate. 2-C-Methyl-D-erythritol 4-phosphate + NADP+ <=> 1-Deoxy-D-xylulose 5-phosphate + NADPH + H+ (R05688, EC 1.1.1.267). Catalysed by 1-deoxy-D-xylulose-5-phosphate reductoisomerase: PCC7418_2585.
Step 3: 2-C-Methyl-D-erythritol 4-phosphate <=> 4-(Cytidine 5'-diphospho)-2-C-methyl-D-erythritol. 2-C-Methyl-D-erythritol 4-phosphate + CTP <=> 4-(Cytidine 5'-diphospho)-2-C-methyl-D-erythritol + Diphosphate (R05633, EC 2.7.7.60). Catalysed by 2-C-methyl-D-erythritol 4-phosphate cytidylyltransferase: PCC7418_2095.
Step 4: 4-(Cytidine 5'-diphospho)-2-C-methyl-D-erythritol <=> 2-Phospho-4-(cytidine 5'-diphospho)-2-C-methyl-D-erythritol. 4-(Cytidine 5'-diphospho)-2-C-methyl-D-erythritol + ATP <=> 2-Phospho-4-(cytidine 5'-diphospho)-2-C-methyl-D-erythritol + ADP (R05634, EC 2.7.1.148). Catalysed by 4-diphosphocytidyl-2-C-methyl-D-erythritol kinase: PCC7418_3744.
Step 5: 2-Phospho-4-(cytidine 5'-diphospho)-2-C-methyl-D-erythritol <=> 2-C-Methyl-D-erythritol 2,4-cyclodiphosphate. 2-Phospho-4-(cytidine 5'-diphospho)-2-C-methyl-D-erythritol <=> 2-C-Methyl-D-erythritol 2,4-cyclodiphosphate + CMP (R05637, EC 4.6.1.12). Catalysed by 2-C-methyl-D-erythritol 2,4-cyclodiphosphate synthase: PCC7418_3582.
Step 6: 2-C-Methyl-D-erythritol 2,4-cyclodiphosphate <=> 1-Hydroxy-2-methyl-2-butenyl 4-diphosphate. 2-C-Methyl-D-erythritol 2,4-cyclodiphosphate + 2 Reduced ferredoxin <=> 1-Hydroxy-2-methyl-2-butenyl 4-diphosphate + H2O + 2 Oxidized ferredoxin (R08689, EC 1.17.7.1). Catalysed by (E)-4-hydroxy-3-methylbut-2-enyl-diphosphate synthase: PCC7418_1989. Alternatively: 1-Hydroxy-2-methyl-2-butenyl 4-diphosphate + H2O + Oxidized flavodoxin <=> 2-C-Methyl-D-erythritol 2,4-cyclodiphosphate + Reduced flavodoxin (R10859, EC 1.17.7.3). Catalysed by (E)-4-hydroxy-3-methylbut-2-enyl-diphosphate synthase: PCC7418_1989.
Step 7: 1-Hydroxy-2-methyl-2-butenyl 4-diphosphate <=> Isopentenyl diphosphate. 1-Hydroxy-2-methyl-2-butenyl 4-diphosphate + 2 Reduced ferredoxin + 2 H+ <=> Isopentenyl diphosphate + 2 Oxidized ferredoxin + H2O (R05884, EC 1.17.7.4). Catalysed by 4-hydroxy-3-methylbut-2-en-1-yl diphosphate reductase: PCC7418_1920.
Step 8: Isopentenyl diphosphate <=> Dimethylallyl diphosphate. Reaction R01123. No gene is listed for this step.

## Reductive citrate cycle (Arnon-Buchanan cycle) (module M00173, partly present)
Step 1: Acetyl-CoA <=> Pyruvate. Reaction R01196 (PCC7418_0566), as in the alternative to steps 1-3 of module M00307. Alternatively: Reaction R10866 (PCC7418_0566), as in the alternative to steps 1-3 of module M00307.
Step 2: Pyruvate <=> Phosphoenolpyruvate. ATP + Pyruvate + H2O <=> AMP + Phosphoenolpyruvate + Orthophosphate (R00199, EC 2.7.9.2). Catalysed by pyruvate, water dikinase: PCC7418_1099, PCC7418_1490.
Step 3: Phosphoenolpyruvate <=> Oxaloacetate. Orthophosphate + Oxaloacetate <=> H2O + Phosphoenolpyruvate + CO2 (R00345, EC 4.1.1.31). Catalysed by phosphoenolpyruvate carboxylase: PCC7418_3855.
Step 4: Oxaloacetate <=> (S)-Malate. Reaction R00342. No gene is listed for this step.
Step 5: (S)-Malate <=> Fumarate. Reaction R01082. No gene is listed for this step.
Step 6: Fumarate <=> Succinate. Quinone + Succinate <=> Hydroquinone + Fumarate (R02164, EC 1.3.5.1). Catalysed by succinate dehydrogenase flavoprotein subunit: PCC7418_2294; succinate dehydrogenase iron-sulfur subunit: PCC7418_2301; succinate dehydrogenase cytochrome b subunit: PCC7418_2293.
Step 7: Succinate <=> Succinyl-CoA. Reaction R00405. No gene is listed for this step.
Step 8: Succinyl-CoA <=> 2-Oxoglutarate. Reaction R01197. No gene is listed for this step.
Step 9: 2-Oxoglutarate <=> Isocitrate. Reaction R00267 (PCC7418_2146), as in step 3 of module M00010.
Step 10: Isocitrate <=> cis-Aconitate. Reaction R01900 (PCC7418_3428), as in step 2 of module M00010.
Step 11: cis-Aconitate <=> Citrate. Reaction R01325 (PCC7418_3428), as in step 2 of module M00010.
Step 12: Citrate <=> (3S)-Citryl-CoA. Reaction R01322. No gene is listed for this step.
Step 13: (3S)-Citryl-CoA <=> Oxaloacetate + Acetyl-CoA. Reaction R00354. No gene is listed for this step.

## Pimeloyl-ACP biosynthesis, BioC-BioH pathway, malonyl-ACP => pimeloyl-ACP (module M00572, partly present)
Step 1: Malonyl-[acyl-carrier protein] <=> Malonyl-[acp] methyl ester. Reaction R09543. No gene is listed for this step.
Step 2: Malonyl-[acp] methyl ester <=> 3-Ketoglutaryl-[acp] methyl ester. Malonyl-[acp] methyl ester + Malonyl-[acyl-carrier protein] <=> 3-Ketoglutaryl-[acp] methyl ester + CO2 + Acyl-carrier protein (R10115, EC 2.3.1.179). Catalysed by 3-oxoacyl-[acyl-carrier-protein] synthase II: PCC7418_0524, PCC7418_2385.
Step 3: 3-Ketoglutaryl-[acp] methyl ester <=> 3-Hydroxyglutaryl-[acp] methyl ester. 3-Ketoglutaryl-[acp] methyl ester + NADPH + H+ <=> 3-Hydroxyglutaryl-[acp] methyl ester + NADP+ (R10116, EC 1.1.1.100). Catalysed by 3-oxoacyl-[acyl-carrier protein] reductase: PCC7418_0378.
Step 4: 3-Hydroxyglutaryl-[acp] methyl ester <=> Enoylglutaryl-[acp] methyl ester. 3-Hydroxyglutaryl-[acp] methyl ester <=> Enoylglutaryl-[acp] methyl ester + H2O (R10117, EC 4.2.1.59). Catalysed by 3-hydroxyacyl-[acyl-carrier-protein] dehydratase: PCC7418_2497.
Step 5: Enoylglutaryl-[acp] methyl ester <=> Glutaryl-[acp] methyl ester. Enoylglutaryl-[acp] methyl ester + NADPH + H+ <=> Glutaryl-[acp] methyl ester + NADP+ (R10118, EC 1.3.1.10). Catalysed by enoyl-[acyl-carrier protein] reductase I: PCC7418_2956.
Step 6: Glutaryl-[acp] methyl ester <=> 3-Ketopimeloyl-[acp] methyl ester. Glutaryl-[acp] methyl ester + Malonyl-[acyl-carrier protein] <=> 3-Ketopimeloyl-[acp] methyl ester + CO2 + Acyl-carrier protein (R10119, EC 2.3.1.179). Catalysed by 3-oxoacyl-[acyl-carrier-protein] synthase II: PCC7418_0524, PCC7418_2385.
Step 7: 3-Ketopimeloyl-[acp] methyl ester <=> 3-Hydroxypimeloyl-[acp] methyl ester. 3-Ketopimeloyl-[acp] methyl ester + NADPH + H+ <=> 3-Hydroxypimeloyl-[acp] methyl ester + NADP+ (R10120, EC 1.1.1.100). Catalysed by 3-oxoacyl-[acyl-carrier protein] reductase: PCC7418_0378.
Step 8: 3-Hydroxypimeloyl-[acp] methyl ester <=> Enoylpimeloyl-[acp] methyl ester. 3-Hydroxypimeloyl-[acp] methyl ester <=> Enoylpimeloyl-[acp] methyl ester + H2O (R10121, EC 4.2.1.59). Catalysed by 3-hydroxyacyl-[acyl-carrier-protein] dehydratase: PCC7418_2497.
Step 9: Enoylpimeloyl-[acp] methyl ester <=> Pimeloyl-[acyl-carrier protein] methyl ester. Enoylpimeloyl-[acp] methyl ester + NADPH + H+ <=> Pimeloyl-[acyl-carrier protein] methyl ester + NADP+ (R10122, EC 1.3.1.10). Catalysed by enoyl-[acyl-carrier protein] reductase I: PCC7418_2956.
Step 10: Pimeloyl-[acyl-carrier protein] methyl ester <=> Pimeloyl-[acyl-carrier protein]. Reaction R09725. No gene is listed for this step.

## Heme biosynthesis, bacteria, glutamyl-tRNA => coproporphyrin III => heme (module M00926, partly present)
Step 1: L-Glutamyl-tRNA(Glu) <=> (S)-4-Amino-5-oxopentanoate. Reaction R04109 (PCC7418_2513), as in step 2 of module M00121.
Step 2: (S)-4-Amino-5-oxopentanoate <=> 5-Aminolevulinate. Reaction R02272 (PCC7418_2033), as in step 3 of module M00121.
Step 3: 5-Aminolevulinate <=> Porphobilinogen. Reaction R00036 (PCC7418_1244), as in step 4 of module M00121.
Step 4: Porphobilinogen <=> Hydroxymethylbilane. Reaction R00084 (PCC7418_2654), as in step 5 of module M00121.
Step 5: Hydroxymethylbilane <=> Uroporphyrinogen III. Reaction R03165 (PCC7418_0324), as in step 6 of module M00121.
Step 6: Uroporphyrinogen III <=> Coproporphyrinogen III. Reaction R03197 (PCC7418_1992), as in step 7 of module M00121.
Step 7: Coproporphyrinogen III <=> Coproporphyrin III. Coproporphyrinogen III + 3 Oxygen <=> Coproporphyrin III + 3 Hydrogen peroxide (R04178, EC 1.3.3.15). Catalysed by protoporphyrinogen/coproporphyrinogen III oxidase: PCC7418_0834.
Step 8: Coproporphyrin III <=> Fe-coproporphyrin III. Fe-coproporphyrin III + 2 H+ <=> Coproporphyrin III + Fe2+ (R11329, EC 4.99.1.9). Catalysed by protoporphyrin/coproporphyrin ferrochelatase: PCC7418_0219, PCC7418_1345.
Step 9: Fe-coproporphyrin III <=> Heme. Reaction R11522. No gene is listed for this step.

## De novo pyrimidine biosynthesis, glutamine (+ PRPP) => UMP (module M00051, partly present)
Step 1: L-Glutamine <=> Carbamoyl phosphate. 2 ATP + L-Glutamine + HCO3- + H2O <=> 2 ADP + Orthophosphate + L-Glutamate + Carbamoyl phosphate (R00575, EC 6.3.5.5). Catalysed by carbamoyl-phosphate synthase large subunit: PCC7418_0767; carbamoyl-phosphate synthase small subunit: PCC7418_3578.
Step 2: Carbamoyl phosphate <=> N-Carbamoyl-L-aspartate. Carbamoyl phosphate + L-Aspartate <=> Orthophosphate + N-Carbamoyl-L-aspartate (R01397, EC 2.1.3.2). Catalysed by aspartate carbamoyltransferase catalytic subunit: PCC7418_3385.
Step 3: N-Carbamoyl-L-aspartate <=> (S)-Dihydroorotate. (S)-Dihydroorotate + H2O <=> N-Carbamoyl-L-aspartate (R01993, EC 3.5.2.3). Catalysed by dihydroorotase: PCC7418_0552, PCC7418_2556.
Step 4: (S)-Dihydroorotate <=> Orotate. (S)-Dihydroorotate + Fumarate <=> Orotate + Succinate (R01867, EC 1.3.98.1). Catalysed by dihydroorotate dehydrogenase (fumarate): PCC7418_0565. Alternatively: (S)-Dihydroorotate + Quinone <=> Orotate + Hydroquinone (R01868, EC 1.3.5.2). Catalysed by dihydroorotate dehydrogenase: PCC7418_2936.
Step 5: Orotate + 5-Phospho-alpha-D-ribose 1-diphosphate <=> Orotidine 5'-phosphate. Orotidine 5'-phosphate + Diphosphate <=> Orotate + 5-Phospho-alpha-D-ribose 1-diphosphate (R01870, EC 2.4.2.10). Catalysed by orotate phosphoribosyltransferase: PCC7418_3714; uridine monophosphate synthetase: PCC7418_2592.
Step 6: Orotidine 5'-phosphate <=> UMP. Orotidine 5'-phosphate <=> UMP + CO2 (R00965, EC 4.1.1.23). Catalysed by orotidine-5'-phosphate decarboxylase: PCC7418_3201; uridine monophosphate synthetase: PCC7418_2592.

## Methionine biosynthesis, aspartate => homoserine => methionine (module M00017, partly present)
Step 1: L-Aspartate <=> 4-Phospho-L-aspartate. Reaction R00480 (PCC7418_1848), as in step 1 of module M00527.
Step 2: 4-Phospho-L-aspartate <=> L-Aspartate 4-semialdehyde. Reaction R02291 (PCC7418_3373), as in step 2 of module M00527.
Step 3: L-Aspartate 4-semialdehyde <=> L-Homoserine. Reaction R01773 (PCC7418_1573), as in step 3 of module M00018. Alternatively: Reaction R01775 (PCC7418_1573), as in step 3 of module M00018.
Step 4: L-Homoserine <=> O-Succinyl-L-homoserine. Succinyl-CoA + L-Homoserine <=> CoA + O-Succinyl-L-homoserine (R01777, EC 2.3.1.46). Catalysed by homoserine O-acetyltransferase/O-succinyltransferase: PCC7418_0605.
Step 5: O-Succinyl-L-homoserine <=> L-Cystathionine. Reaction R03260. No gene is listed for this step.
Step 6: From the product of step 3: L-Homoserine <=> O-Phospho-L-homoserine. Reaction R01771 (PCC7418_3524), as in step 4 of module M00018.
Step 7: O-Phospho-L-homoserine <=> L-Cystathionine. Reaction R13363. No gene is listed for this step.
Step 8: L-Cystathionine <=> L-Homocysteine. Reaction R01286. No gene is listed for this step.
Step 9: L-Homocysteine <=> L-Methionine. 5-Methyltetrahydrofolate + L-Homocysteine <=> Tetrahydrofolate + L-Methionine (R00946, EC 2.1.1.13). Catalysed by 5-methyltetrahydrofolate--homocysteine methyltransferase: PCC7418_3169.

## Shikimate pathway, phosphoenolpyruvate + erythrose-4P => chorismate (module M00022, partly present)
Step 1: Phosphoenolpyruvate + D-Erythrose 4-phosphate <=> 2-Dehydro-3-deoxy-D-arabino-heptonate 7-phosphate. Phosphoenolpyruvate + D-Erythrose 4-phosphate + H2O <=> 2-Dehydro-3-deoxy-D-arabino-heptonate 7-phosphate + Orthophosphate (R01826, EC 2.5.1.54). Catalysed by 3-deoxy-7-phosphoheptulonate synthase: PCC7418_0750.
Step 2: 2-Dehydro-3-deoxy-D-arabino-heptonate 7-phosphate <=> 3-Dehydroquinate. 2-Dehydro-3-deoxy-D-arabino-heptonate 7-phosphate <=> 3-Dehydroquinate + Orthophosphate (R03083, EC 4.2.3.4). Catalysed by 3-dehydroquinate synthase: PCC7418_0657.
Step 3: 3-Dehydroquinate <=> 3-Dehydroshikimate. 3-Dehydroquinate <=> 3-Dehydroshikimate + H2O (R03084, EC 4.2.1.10). Catalysed by 3-dehydroquinate dehydratase II: PCC7418_0047.
Step 4: 3-Dehydroshikimate <=> Shikimate. Reaction R02413. No gene is listed for this step.
Step 5: Shikimate <=> Shikimate 3-phosphate. ATP + Shikimate <=> ADP + Shikimate 3-phosphate (R02412, EC 2.7.1.71). Catalysed by shikimate kinase: PCC7418_0587.
Step 6: Shikimate 3-phosphate <=> 5-O-(1-Carboxyvinyl)-3-phosphoshikimate. Phosphoenolpyruvate + Shikimate 3-phosphate <=> Orthophosphate + 5-O-(1-Carboxyvinyl)-3-phosphoshikimate (R03460, EC 2.5.1.19). Catalysed by 3-phosphoshikimate 1-carboxyvinyltransferase: PCC7418_0918.
Step 7: 5-O-(1-Carboxyvinyl)-3-phosphoshikimate <=> Chorismate. 5-O-(1-Carboxyvinyl)-3-phosphoshikimate <=> Chorismate + Orthophosphate (R01714, EC 4.2.3.5). Catalysed by chorismate synthase: PCC7418_1049.

## Thiamine biosynthesis, prokaryotes, AIR (+ DXP/glycine) => TMP/TPP (module M00895, partly present)
Step 1: Sulfur-carrier protein <=> Adenylyl-[sulfur-carrier protein]. Reaction R07459. No gene is listed for this step.
Step 2: Adenylyl-[sulfur-carrier protein] <=> Thiocarboxy-[sulfur-carrier protein]. Reaction R07461. No gene is listed for this step.
Step 3: New starting compound: Glycine <=> Iminoglycine. Glycine + Oxygen <=> Iminoglycine + Hydrogen peroxide (R07463, EC 1.4.3.19). Catalysed by glycine oxidase: PCC7418_2315.
Step 4: 1-Deoxy-D-xylulose 5-phosphate + Iminoglycine + Thiocarboxy-[sulfur-carrier protein] <=> 2-[(2R,5Z)-2-Carboxy-4-methylthiazol-5(2H)-ylidene]ethyl phosphate. 1-Deoxy-D-xylulose 5-phosphate + Iminoglycine + Thiocarboxy-[sulfur-carrier protein] <=> 2-[(2R,5Z)-2-Carboxy-4-methylthiazol-5(2H)-ylidene]ethyl phosphate + Sulfur-carrier protein + 2 H2O (R10247, EC 2.8.1.10). Catalysed by thiazole synthase: PCC7418_3380.
Step 5: 2-[(2R,5Z)-2-Carboxy-4-methylthiazol-5(2H)-ylidene]ethyl phosphate <=> 2-(2-Carboxy-4-methylthiazol-5-yl)ethyl phosphate. Reaction R09977. No gene is listed for this step.
Step 6: New starting compound: Aminoimidazole ribotide <=> 4-Amino-2-methyl-5-(phosphooxymethyl)pyrimidine. Aminoimidazole ribotide + S-Adenosyl-L-methionine <=> 4-Amino-2-methyl-5-(phosphooxymethyl)pyrimidine + 5'-Deoxyadenosine + L-Methionine + Formate + CO (R03472, EC 4.1.99.17). Catalysed by phosphomethylpyrimidine synthase: PCC7418_2096.
Step 7: 4-Amino-2-methyl-5-(phosphooxymethyl)pyrimidine <=> 4-Amino-5-hydroxymethyl-2-methylpyrimidine diphosphate. ATP + 4-Amino-2-methyl-5-(phosphooxymethyl)pyrimidine <=> ADP + 4-Amino-5-hydroxymethyl-2-methylpyrimidine diphosphate (R04509, EC 2.7.4.7). Catalysed by hydroxymethylpyrimidine/phosphomethylpyrimidine kinase: PCC7418_1953.
Step 8: 4-Amino-5-hydroxymethyl-2-methylpyrimidine diphosphate + 2-(2-Carboxy-4-methylthiazol-5-yl)ethyl phosphate <=> Thiamin monophosphate. 4-Amino-5-hydroxymethyl-2-methylpyrimidine diphosphate + 2-(2-Carboxy-4-methylthiazol-5-yl)ethyl phosphate <=> Thiamin monophosphate + Diphosphate + CO2 (R10712, EC 2.5.1.3). Catalysed by thiamine-phosphate pyrophosphorylase: PCC7418_2151.
Step 9: Thiamin monophosphate <=> Thiamin diphosphate. ATP + Thiamin monophosphate <=> ADP + Thiamin diphosphate (R00617, EC 2.7.4.16). Catalysed by thiamine-monophosphate kinase: PCC7418_1961.

## Deoxyribonucleotide biosynthesis, ADP/GDP/CDP/UDP => dATP/dGTP/dCTP/dUTP (module M00053, partly present)
Step 1: ADP <=> dADP. Reaction R02017. No gene is listed for this step.
Step 2: dADP <=> dATP. ATP + dADP <=> ADP + dATP (R01137, EC 2.7.4.6). Catalysed by nucleoside-diphosphate kinase: PCC7418_2748.
Step 3: New starting compound: GDP <=> dGDP. Reaction R02019. No gene is listed for this step.
Step 4: dGDP <=> dGTP. ATP + dGDP <=> ADP + dGTP (R01857, EC 2.7.4.6). Catalysed by nucleoside-diphosphate kinase: PCC7418_2748.
Step 5: New starting compound: CDP <=> dCDP. Reaction R02024. No gene is listed for this step.
Step 6: dCDP <=> dCTP. ATP + dCDP <=> ADP + dCTP (R02326, EC 2.7.4.6). Catalysed by nucleoside-diphosphate kinase: PCC7418_2748.
Step 7: New starting compound: UDP <=> dUDP. Reaction R02018. No gene is listed for this step.
Step 8: dUDP <=> dUTP. ATP + dUDP <=> ADP + dUTP (R02331, EC 2.7.4.6). Catalysed by nucleoside-diphosphate kinase: PCC7418_2748.

## Pantothenate biosynthesis, valine/L-aspartate => pantothenate (module M00119, partly present)
Step 1: L-Valine <=> 3-Methyl-2-oxobutanoic acid. Reaction R01214 (PCC7418_0763), as in step 5 of module M00019.
Step 2: 3-Methyl-2-oxobutanoic acid <=> 2-Dehydropantoate. 5,10-Methylenetetrahydrofolate + 3-Methyl-2-oxobutanoic acid + H2O <=> Tetrahydrofolate + 2-Dehydropantoate (R01226, EC 2.1.2.11). Catalysed by 3-methyl-2-oxobutanoate hydroxymethyltransferase: PCC7418_0142.
Step 3: 2-Dehydropantoate <=> (R)-Pantoate. Reaction R02472. No gene is listed for this step.
Step 4: New starting compound: L-Aspartate <=> beta-Alanine. L-Aspartate <=> beta-Alanine + CO2 (R00489, EC 4.1.1.11). Catalysed by aspartate 1-decarboxylase: PCC7418_0273.
Step 5: (R)-Pantoate + beta-Alanine <=> Pantothenate. ATP + (R)-Pantoate + beta-Alanine <=> AMP + Diphosphate + Pantothenate (R02473, EC 6.3.2.1). Catalysed by pantoate ligase / CMP/dCMP kinase: PCC7418_0169.

## Pyrimidine deoxyribonucleotide biosynthesis, UDP => dTTP (module M00938, partly present)
Step 1: UDP <=> dUDP. Reaction R02018. No gene is listed for this step.
Step 2: dUDP <=> dUTP. Reaction R02331 (PCC7418_2748), as in step 8 of module M00053.
Step 3: dUTP <=> dUMP. Reaction R02100. No gene is listed for this step.
Step 4: dUMP <=> dTMP. 5,10-Methylenetetrahydrofolate + dUMP + NADPH + H+ <=> Tetrahydrofolate + dTMP + NADP+ (R06613, EC 2.1.1.148). Catalysed by thymidylate synthase (FAD): PCC7418_3383.
Step 5: dTMP <=> dTDP. ATP + dTMP <=> ADP + dTDP (R02094, EC 2.7.4.9). Catalysed by dTMP kinase: PCC7418_2236.
Step 6: dTDP <=> dTTP. ATP + dTDP <=> ADP + dTTP (R02093, EC 2.7.4.6). Catalysed by nucleoside-diphosphate kinase: PCC7418_2748.

## Phenylalanine biosynthesis, chorismate => phenylpyruvate => phenylalanine (module M00024, partly present)
Step 1: Chorismate <=> Prephenate (R01715, EC 5.4.99.5). Catalysed by chorismate mutase: PCC7418_3325.
Step 2: Prephenate <=> Phenylpyruvate. Prephenate <=> Phenylpyruvate + H2O + CO2 (R01373, EC 4.2.1.51). Catalysed by prephenate dehydratase: PCC7418_0933.
Step 3: Phenylpyruvate <=> L-Phenylalanine. L-Phenylalanine + 2-Oxoglutarate <=> Phenylpyruvate + L-Glutamate (R00694, EC 2.6.1.1, 2.6.1.9). Catalysed by aspartate aminotransferase: PCC7418_1739; histidinol-phosphate aminotransferase: PCC7418_2431.

## C10-C20 isoprenoid biosynthesis, bacteria (module M00364, partly present)
Step 1: Dimethylallyl diphosphate + Isopentenyl diphosphate <=> Geranyl diphosphate. Dimethylallyl diphosphate + Isopentenyl diphosphate <=> Diphosphate + Geranyl diphosphate (R01658, EC 2.5.1.1). Catalysed by geranylgeranyl diphosphate synthase, type II: PCC7418_2599.
Step 2: Geranyl diphosphate + Isopentenyl diphosphate <=> trans,trans-Farnesyl diphosphate. Geranyl diphosphate + Isopentenyl diphosphate <=> Diphosphate + trans,trans-Farnesyl diphosphate (R02003, EC 2.5.1.10). Catalysed by geranylgeranyl diphosphate synthase, type II: PCC7418_2599.
Step 3: trans,trans-Farnesyl diphosphate + Isopentenyl diphosphate <=> Geranylgeranyl diphosphate. trans,trans-Farnesyl diphosphate + Isopentenyl diphosphate <=> Diphosphate + Geranylgeranyl diphosphate (R02061, EC 2.5.1.29). Catalysed by geranylgeranyl diphosphate synthase, type II: PCC7418_2599.

## Methionine degradation (module M00035, partly present)
Step 1: L-Methionine <=> S-Adenosyl-L-methionine. Orthophosphate + Diphosphate + S-Adenosyl-L-methionine <=> ATP + L-Methionine + H2O (R00177, EC 2.5.1.6). Catalysed by S-adenosylmethionine synthetase: PCC7418_2062, PCC7418_3028.
Step 2: S-Adenosyl-L-methionine <=> S-Adenosyl-L-homocysteine. S-Adenosyl-L-methionine + DNA cytosine <=> S-Adenosyl-L-homocysteine + 5-Methylcytosine in DNA (R04858, EC 2.1.1.37). Catalysed by DNA (cytosine-5)-methyltransferase 1: PCC7418_0094, PCC7418_1436, PCC7418_2086, PCC7418_2575, PCC7418_3167, PCC7418_3186, PCC7418_3619, PCC7418_3642, PCC7418_3653, PCC7418_3660.
Step 3: S-Adenosyl-L-homocysteine <=> L-Homocysteine. S-Adenosyl-L-homocysteine + H2O <=> Adenosine + L-Homocysteine (R00192, EC 3.13.2.1). Catalysed by adenosylhomocysteinase: PCC7418_3684.
Step 4: L-Serine + L-Homocysteine <=> L-Cystathionine. Reaction R01290. No gene is listed for this step.

## ADP-LDmanHep biosynthesis, sedoheptulose-7P => ADP-LDmanHep (module M00064, partly present)
Step 1: Sedoheptulose 7-phosphate <=> D-glycero-beta-D-manno-Heptose 7-phosphate. Reaction R05645. No gene is listed for this step.
Step 2: D-glycero-beta-D-manno-Heptose 7-phosphate <=> D-glycero-beta-D-manno-Heptose 1,7-bisphosphate. ATP + D-glycero-beta-D-manno-Heptose 7-phosphate <=> ADP + D-glycero-beta-D-manno-Heptose 1,7-bisphosphate (R05646, EC 2.7.1.167). Catalysed by D-glycero-beta-D-manno-heptose-7-phosphate kinase: PCC7418_1013.
Step 3: D-glycero-beta-D-manno-Heptose 1,7-bisphosphate <=> D-glycero-beta-D-manno-Heptose 1-phosphate. D-glycero-beta-D-manno-Heptose 1,7-bisphosphate + H2O <=> D-glycero-beta-D-manno-Heptose 1-phosphate + Orthophosphate (R05647, EC 3.1.3.82). Catalysed by D-glycero-D-manno-heptose 1,7-bisphosphate phosphatase: PCC7418_3794.
Step 4: D-glycero-beta-D-manno-Heptose 1-phosphate <=> ADP-D-glycero-beta-D-manno-heptose. ATP + D-glycero-beta-D-manno-Heptose 1-phosphate <=> Diphosphate + ADP-D-glycero-beta-D-manno-heptose (R05644, EC 2.7.7.70). Catalysed by D-glycero-beta-D-manno-heptose 1-phosphate adenylyltransferase: PCC7418_2442.
Step 5: ADP-D-glycero-beta-D-manno-heptose <=> ADP-L-glycero-beta-D-manno-heptose. Reaction R05176. No gene is listed for this step.

## C1-unit interconversion, prokaryotes (module M00140, partly present)
Step 1: Tetrahydrofolate <=> 5,10-Methylenetetrahydrofolate. 5,10-Methylenetetrahydrofolate + Glycine + H2O <=> Tetrahydrofolate + L-Serine (R00945, EC 2.1.2.1). Catalysed by glycine hydroxymethyltransferase: PCC7418_1525.
Step 2: 5,10-Methylenetetrahydrofolate <=> 5,10-Methenyltetrahydrofolate. 5,10-Methylenetetrahydrofolate + NADP+ <=> 5,10-Methenyltetrahydrofolate + NADPH (R01220, EC 1.5.1.5). Catalysed by methylenetetrahydrofolate dehydrogenase (NADP+) / methenyltetrahydrofolate cyclohydrolase: PCC7418_2600.
Step 3: 5,10-Methenyltetrahydrofolate <=> 10-Formyltetrahydrofolate. 5,10-Methenyltetrahydrofolate + H2O <=> 10-Formyltetrahydrofolate + H+ (R01655, EC 3.5.4.9). Catalysed by methylenetetrahydrofolate dehydrogenase (NADP+) / methenyltetrahydrofolate cyclohydrolase: PCC7418_2600.
Step 4: 10-Formyltetrahydrofolate <=> Tetrahydrofolate. Reaction R00943. No gene is listed for this step.

## Isoleucine biosynthesis, pyruvate => 2-oxobutanoate (module M00535, partly present)
Step 1: Pyruvate <=> (R)-2-Methylmalate. Reaction R07399. No gene is listed for this step.
Step 2: (R)-2-Methylmalate <=> 2-Methylmaleate. (R)-2-Methylmalate <=> 2-Methylmaleate + H2O (R03896, EC 4.2.1.35). Catalysed by 3-isopropylmalate/(R)-2-methylmalate dehydratase large subunit: PCC7418_3114; 3-isopropylmalate/(R)-2-methylmalate dehydratase small subunit: PCC7418_3113.
Step 3: 2-Methylmaleate <=> D-erythro-3-Methylmalate. 2-Methylmaleate + H2O <=> D-erythro-3-Methylmalate (R03898, EC 4.2.1.35). Catalysed by 3-isopropylmalate/(R)-2-methylmalate dehydratase large subunit: PCC7418_3114; 3-isopropylmalate/(R)-2-methylmalate dehydratase small subunit: PCC7418_3113.
Step 4: D-erythro-3-Methylmalate <=> 2-Oxobutanoate. 2-Oxobutanoate + CO2 + NADH + H+ <=> D-erythro-3-Methylmalate + NAD+ (R00994, EC 1.1.1.85). Catalysed by 3-isopropylmalate dehydrogenase: PCC7418_0357.

## Guanine ribonucleotide degradation, GMP => Urate (module M00959, partly present)
Step 1: GMP <=> Guanosine. GMP + H2O <=> Guanosine + Orthophosphate (R01227, EC 3.1.3.5). Catalysed by 5'/3'-nucleotidase: PCC7418_0401, PCC7418_3725; 2',3'-cyclic-nucleotide 2'-phosphodiesterase / 3'-nucleotidase / 5'-nucleotidase: PCC7418_0077.
Step 2: Guanosine <=> Guanine. Guanosine + Orthophosphate <=> Guanine + alpha-D-Ribose 1-phosphate (R02147, EC 2.4.2.1). Catalysed by purine-nucleoside/S-methyl-5'-thioadenosine phosphorylase / adenosine deaminase: PCC7418_1581.
Step 3: Guanine <=> Xanthine. Reaction R01676. No gene is listed for this step.
Step 4: Xanthine <=> Urate. Reaction R02103 (PCC7418_2393, PCC7418_2394, PCC7418_2395), as in step 7 of module M00958.

## Thiamine salvage pathway, HMP/HET => TMP (module M00899, partly present)
Step 1: 5-(2-Hydroxyethyl)-4-methylthiazole <=> 4-Methyl-5-(2-phosphooxyethyl)thiazole. Reaction R04448. No gene is listed for this step.
Step 2: New starting compound: 4-Amino-5-hydroxymethyl-2-methylpyrimidine <=> 4-Amino-2-methyl-5-(phosphooxymethyl)pyrimidine. ATP + 4-Amino-5-hydroxymethyl-2-methylpyrimidine <=> ADP + 4-Amino-2-methyl-5-(phosphooxymethyl)pyrimidine (R03471, EC 2.7.1.49). Catalysed by hydroxymethylpyrimidine/phosphomethylpyrimidine kinase: PCC7418_1953.
Step 3: 4-Amino-2-methyl-5-(phosphooxymethyl)pyrimidine <=> 4-Amino-5-hydroxymethyl-2-methylpyrimidine diphosphate. Reaction R04509 (PCC7418_1953), as in step 7 of module M00895.
Step 4: 4-Amino-5-hydroxymethyl-2-methylpyrimidine diphosphate + 4-Methyl-5-(2-phosphooxyethyl)thiazole <=> Thiamin monophosphate. 4-Amino-5-hydroxymethyl-2-methylpyrimidine diphosphate + 4-Methyl-5-(2-phosphooxyethyl)thiazole <=> Diphosphate + Thiamin monophosphate (R03223, EC 2.5.1.3). Catalysed by thiamine-phosphate pyrophosphorylase: PCC7418_2151.

## UDP-Xyl/L-Ara biosynthesis, UDP-Glc => UDP-Xyl => UDP-L-Ala (module M00997, partly present)
Step 1: UDP-glucose <=> UDP-glucuronate. UDP-glucose + H2O + 2 NAD+ <=> UDP-glucuronate + 2 NADH + 2 H+ (R00286, EC 1.1.1.22). Catalysed by UDPglucose 6-dehydrogenase: PCC7418_1923.
Step 2: UDP-glucuronate <=> UDP-D-xylose. UDP-glucuronate <=> UDP-D-xylose + CO2 (R01384, EC 4.1.1.35). Catalysed by UDP-glucuronate decarboxylase: PCC7418_1924.
Step 3: UDP-D-xylose <=> UDP-L-arabinose. Reaction R01473. No gene is listed for this step.

## Further reactions
3-Oxopropanoate <=> 3-Hydroxypropanoate. 3-Hydroxypropanoate + NADP+ <=> 3-Oxopropanoate + NADPH + H+ (R09289, EC 1.1.1.-). Catalysed by 3-hydroxy acid dehydrogenase / malonic semialdehyde reductase: PCC7418_2142.
2-Hydroxymuconate <=> gamma-Oxalocrotonate (R03966, EC 5.3.2.6). Catalysed by 4-oxalocrotonate tautomerase: PCC7418_1770.
Acetaldehyde <=> Acetyl-CoA. Acetaldehyde + CoA + NAD+ <=> Acetyl-CoA + NADH + H+ (R00228, EC 1.2.1.10). Catalysed by acetaldehyde dehydrogenase / alcohol dehydrogenase: PCC7418_0532.
2-Hydroxy-5-methyl-cis,cis-muconate <=> 2-Oxo-5-methyl-cis-muconate (R05389, EC 5.3.2.6). Catalysed by 4-oxalocrotonate tautomerase: PCC7418_1770.
2-Oxoglutarate + Acetyl-CoA <=> (R)-2-Hydroxybutane-1,2,4-tricarboxylate. Acetyl-CoA + H2O + 2-Oxoglutarate <=> (R)-2-Hydroxybutane-1,2,4-tricarboxylate + CoA (R00271, EC 2.3.3.14). Catalysed by homocitrate synthase NifV: PCC7418_1777.
2-Oxoglutarate <=> L-Glutamate. L-Glutamate + NADP+ + H2O <=> 2-Oxoglutarate + Ammonia + NADPH + H+ (R00248, EC 1.4.1.13, 1.4.1.4). Catalysed by glutamate dehydrogenase (NADP+): PCC7418_2229; glutamate synthase (NADPH) small chain: PCC7418_1265.
5'-Methylthioadenosine <=> S-Methyl-5-thio-D-ribose 1-phosphate. 5'-Methylthioadenosine + Orthophosphate <=> Adenine + S-Methyl-5-thio-D-ribose 1-phosphate (R01402, EC 2.4.2.28). Catalysed by 5'-methylthioadenosine phosphorylase: PCC7418_2270; purine-nucleoside/S-methyl-5'-thioadenosine phosphorylase / adenosine deaminase: PCC7418_1581.
2-Hydroxy-3-keto-5-methylthiopentenyl-1-phosphate <=> 1,2-Dihydroxy-5-(methylthio)pent-1-en-3-one. 2-Hydroxy-3-keto-5-methylthiopentenyl-1-phosphate + H2O <=> 1,2-Dihydroxy-5-(methylthio)pent-1-en-3-one + Orthophosphate (R07394, EC 3.1.3.87). Catalysed by 2-hydroxy-3-keto-5-methylthiopentenyl-1-phosphate phosphatase: PCC7418_3618.
trans-Anhydromevalonate 5-phosphate <=> Isopentenyl phosphate. trans-Anhydromevalonate 5-phosphate <=> Isopentenyl phosphate + CO2 (R12895, EC 4.1.1.126). Catalysed by flavin prenyltransferase: PCC7418_0947.
(5S,6S)-6-Amino-5-hydroxycyclohexa-1,3-diene-1-carboxylate <=> (1R,6S)-6-Amino-5-oxocyclohex-2-ene-1-carboxylate (R09707, EC 5.3.3.17). Catalysed by trans-2,3-dihydro-3-hydroxyanthranilate isomerase: PCC7418_2728.
5-Oxopentanoate <=> Glutarate. 5-Oxopentanoate + NAD+ + H2O <=> Glutarate + NADH + H+ (R02401, EC 1.2.1.20). Catalysed by succinate-semialdehyde dehydrogenase / glutarate-semialdehyde dehydrogenase: PCC7418_2705.
(S)-2-Hydroxyglutarate <=> 2-Oxoglutarate. (S)-2-Hydroxyglutarate + Quinone <=> 2-Oxoglutarate + Hydroquinone (R12217, EC 1.1.5.13). Catalysed by (S)-2-hydroxyglutarate dehydrogenase: PCC7418_1887.
UDP-N-acetyl-alpha-D-glucosamine <=> UDP-3-O-(3-hydroxytetradecanoyl)-N-acetylglucosamine. (3R)-3-Hydroxytetradecanoyl-[acyl-carrier protein] + UDP-N-acetyl-alpha-D-glucosamine <=> Acyl-carrier protein + UDP-3-O-(3-hydroxytetradecanoyl)-N-acetylglucosamine (R04567, EC 2.3.1.129). Catalysed by UDP-N-acetylglucosamine acyltransferase: PCC7418_2496.
